SRR9205747.asm1 (Gibbons-Lab/2021_microbiome_course_data): Lipid Metabolism
Organism: an organism or community that the file does not name
11 reactions and 8 genes.
The model file names no subsystems; reactions are grouped by the subsystem or pathway that their identifiers have in BiGG, VMH, KEGG or MetaCyc, so a group may be only a fragment of its pathway.

- (S)-3-Methyl-2-oxopentanoate + H+ + Lipoamide → S-(2-Methylbutanoyl)-dihydrolipoamide + CO2 in the cytosol. 3-Methyl-2-oxopentanoate:lipoamide oxidoreductase(decarboxylating and acceptor-2-methylpropanoylating) (EC 1.2.4.4), encoded by k141_13_32. MetaNetX MNXR94911.
- S-(2-Methylbutanoyl)-dihydrolipoamide + CoA ⇌ 2-Methylbutanoyl-CoA + Dihydrolipoamide in the cytosol. S-2-methylbutanoyl-CoA enzyme N6-dihydrolipoyllysine, encoded by k141_13_31.
- Dihydrolipoamide + Isobutyryl-CoA ⇌ S-(2-Methylpropanoyl)-dihydrolipoamide + CoA + H+ in the cytosol. 2-methylpropanoyl-CoA enzyme N6-dihydrolipoyllysine, encoded by k141_13_31.
- Dihydroxyacetone phosphate + H2O → Dihydroxyacetone + Phosphate in the cytosol. Alkaline phosphatase, encoded by k141_62_218.
- 3-Methyl-2-oxobutanoate + Lipoamide → S-(2-Methylpropanoyl)-dihydrolipoamide + CO2 in the cytosol. BKDA2, encoded by k141_13_32.
- ATP + (R)-Glycerate → 3-Phospho-D-glycerate + ADP + H+ in the cytosol. Glycerate kinase, encoded by k141_17_281.
- Sn-Glycero-3-phosphocholine + H2O → Choline + Glycerol 3-phosphate + H+ in the extracellular space. Glycerophosphodiester phosphodiesterase (Glycerophosphocholine), encoded by k141_62_186 or k141_62_70 or k141_98_44.
- Glycerophosphoglycerol + H2O → Glycerol 3-phosphate + Glycerol + H+ in the extracellular space. Glycerophosphodiester phosphodiesterase (Glycerophosphoethanolamine), encoded by k141_62_186 or k141_62_70 or k141_98_44.
- Glycerophosphoserine + H2O → Glycerol 3-phosphate + H+ + L-Serine in the extracellular space. Glycerophosphodiester phosphodiesterase (Glycerophosphoserine), encoded by k141_62_186 or k141_62_70 or k141_98_44.
- Glycerophosphoglycerol [extracellular space] + H2O [cytosol] → Glycerol 3-phosphate [cytosol] + Glycerol [cytosol] + H+ [cytosol]. Glycerophosphodiester phosphodiesterase (Glycerophosphoglycerol), encoded by k141_62_186 or k141_62_70 or k141_98_44.
- H2O + NAD+ ⇌ AMP + NMN + 2 H+ in the cytosol. NAD diphosphatase, peroxisomal, encoded by k141_0_5.